Gut microbiome atlas model msp_0301: Valine, leucine and isoleucine degradation
Organism: Faecalibacterium prausnitzii 1 (metagenomic species pangenome msp_0301)
4 reactions.
The model file names no subsystems; reactions are grouped by the subsystem or pathway that their identifiers have in BiGG, VMH, KEGG or MetaCyc, so a group may be only a fragment of its pathway.

- 2-Oxoglutarate + L-Leucine ⇌ L-Glutamate + 4MOP in the cytosol. L-Leucine:2-oxoglutarate aminotransferase (EC 2.6.1.42, 2.6.1.6, 2.6.1.67), no gene assigned.
- 2-Oxoglutarate + L-Valine ⇌ L-Glutamate + 3-Methyl-2-oxobutanoate in the cytosol. L-Valine:2-oxoglutarate aminotransferase (EC 2.6.1.42, 2.6.1.6), no gene assigned.
- 2-Oxoglutarate + L-Isoleucine ⇌ L-Glutamate + 3MOP in the cytosol. L-Isoleucine:2-oxoglutarate aminotransferase (EC 2.6.1.42), no gene assigned.
- ATP + Propionyl-CoA + H2CO3 → ADP + Phosphate + H+ + D-methylmalonyl-CoA in the cytosol. Propanoyl-CoA:carbon-dioxide ligase (ADP-forming) (EC 6.4.1.3), no gene assigned.